Pantothenate and CoA biosynthesis in Carnobacterium maltaromaticum
Subsystem of Carnobacterium_maltaromaticum_S39_bc39__testmultiplegenomes.RAST.fbamodel (TheMEMOLab/SalmonMicrobialGenomeAtlas_SMGA), a genome-scale metabolic model of Carnobacterium maltaromaticum. It holds 10 reactions and 12 genes.
The model file names no subsystems; reactions are grouped by the subsystem or pathway that their identifiers have in BiGG, VMH, KEGG or MetaCyc, so a group may be only a fragment of its pathway.

reaction | equation | compartment | EC | gene rule | PMID
CoA:apo-[acyl-carrier-protein] pantetheinephosphotransferase | CoA + apo-ACP <-> Adenosine 3-5-bisphosphate + ACP | cytosol_0 | 2.7.8.-, 2.7.8.7 | Carnobacterium_maltaromaticum_S39_bc39__testmultiplegenomes.RAST.CDS.952 | -
ATP:pantothenate 4'-phosphotransferase | ATP + PAN -> ADP + H+ + 4-phosphopantothenate | cytosol_0 | 2.7.1.33 | Carnobacterium_maltaromaticum_S39_bc39__testmultiplegenomes.RAST.CDS.4031 or Carnobacterium_maltaromaticum_S39_bc39__testmultiplegenomes.RAST.CDS.4030 or Carnobacterium_maltaromaticum_S39_bc39__testmultiplegenomes.RAST.CDS.4032 | -
4 Phosphopantothenate L cysteine ligase | CTP + L-Cysteine + 4-phosphopantothenate -> PPi + CMP + 2 H+ + (R)-4'-Phosphopantothenoyl-L-cysteine | cytosol_0 | 6.3.2.5 | Carnobacterium_maltaromaticum_S39_bc39__testmultiplegenomes.RAST.CDS.2144 or Carnobacterium_maltaromaticum_S39_bc39__testmultiplegenomes.RAST.CDS.2143 | -
N-[(R)-4'-Phosphopantothenoyl]-L-cysteine carboxy-lyase | H+ + (R)-4'-Phosphopantothenoyl-L-cysteine -> CO2 + Phosphopantetheine | cytosol_0 | 4.1.1.36 | Carnobacterium_maltaromaticum_S39_bc39__testmultiplegenomes.RAST.CDS.2143 or Carnobacterium_maltaromaticum_S39_bc39__testmultiplegenomes.RAST.CDS.2144 | -
ATP:pantetheine-4'-phosphate adenylyltransferase | ATP + Phosphopantetheine -> PPi + Dephospho-CoA | cytosol_0 | 2.7.7.3 | Carnobacterium_maltaromaticum_S39_bc39__testmultiplegenomes.RAST.CDS.2040 | -
ATP:dephospho-CoA 3'-phosphotransferase | ATP + Dephospho-CoA -> ADP + CoA + H+ | cytosol_0 | 2.7.1.24 | Carnobacterium_maltaromaticum_S39_bc39__testmultiplegenomes.RAST.CDS.1680 | -
4 Phosphopantothenate L cysteine ligase | ATP + L-Cysteine + 4-phosphopantothenate -> PPi + AMP + 2 H+ + (R)-4'-Phosphopantothenoyl-L-cysteine | cytosol_0 | 6.3.2.5, 6.3.2.51 | Carnobacterium_maltaromaticum_S39_bc39__testmultiplegenomes.RAST.CDS.2143 or Carnobacterium_maltaromaticum_S39_bc39__testmultiplegenomes.RAST.CDS.2144 | -
ATP:pantothenate 4'-phosphotransferase | ATP + Pantetheine -> ADP + H+ + Phosphopantetheine | cytosol_0 | 2.7.1.33, 2.7.1.34 | Carnobacterium_maltaromaticum_S39_bc39__testmultiplegenomes.RAST.CDS.4030 or Carnobacterium_maltaromaticum_S39_bc39__testmultiplegenomes.RAST.CDS.4031 or Carnobacterium_maltaromaticum_S39_bc39__testmultiplegenomes.RAST.CDS.4032 | -
2,3-Dihydroxy-3-methylbutanoate:NADP+ oxidoreductase (isomerizing) | NADPH + H+ + ALCTT <-> NADP + 2,3-Dihydroxy-isovalerate | cytosol_0 | 1.1.1.86 | Carnobacterium_maltaromaticum_S39_bc39__testmultiplegenomes.RAST.CDS.145 or Carnobacterium_maltaromaticum_S39_bc39__testmultiplegenomes.RAST.CDS.146 | -
2,3-Dihydroxy-3-methylbutanoate hydro-lyase | 2,3-Dihydroxy-isovalerate -> H2O + 3-Methyl-2-oxobutanoate | cytosol_0 | 4.2.1.9 | Carnobacterium_maltaromaticum_S39_bc39__testmultiplegenomes.RAST.CDS.151 or Carnobacterium_maltaromaticum_S39_bc39__testmultiplegenomes.RAST.CDS.150 | -